EMBL GEMs Acinetobacter junii 65: Tyrosine, Tryptophan, and Phenylalanine Metabolism
Organism: Acinetobacter junii 65
19 reactions and 24 genes.
The model file names no subsystems; reactions are grouped by the subsystem or pathway that their identifiers have in BiGG, VMH, KEGG or MetaCyc, so a group may be only a fragment of its pathway.

reaction | equation | compartment | EC | gene rule | PMID
3-deoxy-D-arabino-heptulosonate 7-phosphate synthetase | D-Erythrose 4-phosphate + H2O + Phosphoenolpyruvate -> 2-Dehydro-3-deoxy-D-arabino-heptonate 7-phosphate + Phosphate | cytosol | 2.5.1.54 | H2677_RS08235 [WP_004954481_1] or WP_039047343.1 | -
3-dehydroquinate synthase | 2-Dehydro-3-deoxy-D-arabino-heptonate 7-phosphate -> 3-Dehydroquinate + Phosphate | cytosol | 4.2.3.4 | WP_075696029.1 | -
3-dehydroquinate dehydratase, irreversible | 3-Dehydroquinate -> 3-Dehydroshikimate + H2O | cytosol | 4.2.1.10 | WP_075696438.1 | -
Shikimate dehydrogenase | 3-Dehydroshikimate + H+ + NADPH <-> NADP+ + Shikimate | cytosol | 1.1.1.282 | WP_004964402.1 | -
Shikimate kinase | ATP + Shikimate -> ADP + H+ + Shikimate 5-phosphate | cytosol | 2.7.1.71 | aroK [WP_004909618_1] | -
3-phosphoshikimate 1-carboxyvinyltransferase | Phosphoenolpyruvate + Shikimate 5-phosphate <-> 5-O-(1-Carboxyvinyl)-3-phosphoshikimate + Phosphate | cytosol | 2.5.1.19 | WP_004962292.1 | -
Chorismate synthase | 5-O-(1-Carboxyvinyl)-3-phosphoshikimate -> Chorismate + Phosphate | cytosol | 4.2.3.5 | WP_004954434.1 | -
Anthranilate synthase | Chorismate + L-Glutamine -> Anthranilate + L-Glutamate + H+ + Pyruvate | cytosol | 4.1.3.27 | H2677_RS10490 [WP_004912335_1] and WP_075696855.1 | -
Anthranilate phosphoribosyltransferase | Anthranilate + 5-Phospho-alpha-D-ribose 1-diphosphate -> Diphosphate + N-(5-Phospho-D-ribosyl)anthranilate | cytosol | 2.4.2.18 | WP_026057432.1 or WP_035333832.1 | -
Phosphoribosylanthranilate isomerase (irreversible) | N-(5-Phospho-D-ribosyl)anthranilate -> 1-(2-Carboxyphenylamino)-1-deoxy-D-ribulose 5-phosphate | cytosol | 5.3.1.24 | H2677_RS12720 [WP_039047065_1] | -
Indole-3-glycerol-phosphate synthase | 1-(2-Carboxyphenylamino)-1-deoxy-D-ribulose 5-phosphate + H+ -> C'-(3-Indolyl)-glycerol 3-phosphate + CO2 + H2O | cytosol | 4.1.1.48 | WP_075696672.1 | -
Tryptophan synthase (indoleglycerol phosphate) | C'-(3-Indolyl)-glycerol 3-phosphate + L-Serine -> Glyceraldehyde 3-phosphate + H2O + L-Tryptophan | cytosol | 4.2.1.20 | trpA [WP_004908864_1] and trpB [WP_004908869_1] | -
Tryptophan synthase (indoleglycerol phosphate) | C'-(3-Indolyl)-glycerol 3-phosphate -> Glyceraldehyde 3-phosphate + Indole | cytosol | 4.2.1.20 | trpA [WP_004908864_1] | -
Tryptophan synthase (indole) | Indole + L-Serine -> H2O + L-Tryptophan | cytosol | 4.2.1.20 | trpB [WP_004908869_1] or WP_004954438.1 | -
Phenylalanine transaminase | 2-Oxoglutarate + L-Phenylalanine <-> L-Glutamate + Phenylpyruvate | cytosol | 2.6.1.9 | WP_075695924.1 or WP_075695986.1 or WP_075696013.1 or H2677_RS05105 [WP_075696288_1] or WP_075696794.1 or WP_075696869.1 | -
Tyrosine transaminase | 2-Oxoglutarate + L-Tyrosine <-> 3-(4-Hydroxyphenyl)pyruvate + L-Glutamate | cytosol | 2.6.1.1, 2.6.1.5, 2.6.1.57 | WP_075695924.1 or WP_075695986.1 or H2677_RS05105 [WP_075696288_1] or WP_075696869.1 | -
Chorismate mutase | Chorismate -> Prephenate | cytosol | 5.4.99.5 | WP_004962294.1 | -
Prephenate dehydrogenase | NAD+ + Prephenate -> 3-(4-Hydroxyphenyl)pyruvate + CO2 + NADH | cytosol | 1.3.1.12 | WP_004962292.1 | -
Prephenate dehydratase | H+ + Prephenate -> CO2 + H2O + Phenylpyruvate | cytosol | 4.2.1.91 | WP_004962294.1 | -

Genes: WP_026057432.1, WP_035333832.1, H2677_RS10490, WP_075696855.1, WP_004962294.1, WP_004954434.1, H2677_RS08235, WP_039047343.1, WP_075696029.1, WP_075696438.1, WP_075696672.1, WP_075695924.1, WP_075695986.1, WP_075696013.1, H2677_RS05105, WP_075696794.1, WP_075696869.1, WP_004962292.1, H2677_RS12720, WP_004964402.1, aroK, trpA, trpB, WP_004954438.1